Transport, extracellular in Streptococcus pneumoniae GA47502
Subsystem of AGORA2 Streptococcus pneumoniae GA47502, a genome-scale metabolic model of Streptococcus pneumoniae GA47502, version 2.01. It holds 145 reactions and 114 genes.

reaction | equation | compartment | EC | gene rule | PMID
4-aminobenzoic acid transport via proton symport | 4-Aminobenzoate [extracellular space] + H+ [extracellular space] → 4-Aminobenzoate [cytosol] + H+ [cytosol] | several | - | - | -
Acetaldehyde Reversible Transport | Acetaldehyde [extracellular space] ⇌ Acetaldehyde [cytosol] | several | - | - | -
N-acetylglucosamine transport via proton symport irreversible | N-acetyl-D-glucosamine [extracellular space] + H+ [extracellular space] → N-acetyl-D-glucosamine [cytosol] + H+ [cytosol] | several | - | - | -
N-Acetyl-D-glucosamine transport via PEP:Pyr PTS | N-acetyl-D-glucosamine [extracellular space] + Phosphoenolpyruvate [cytosol] → N-acetyl-D-glucosamine 6-phosphate(2-) [cytosol] + Pyruvate [cytosol] | several | 2.7.1.69 | SPAR98_RS09520 and unknown gene and SPAR98_RS12200 and SPAR98_RS12200 | -
N-acetylneuraminic acid uptake via ABC transporter | N-acetylneuraminate [extracellular space] + ATP [cytosol] + H2O [cytosol] → N-acetylneuraminate [cytosol] + ADP [cytosol] + H+ [cytosol] + phosphate [cytosol] | several | - | - | -
acetate transporter | Acetate [extracellular space] ⇌ Acetate [cytosol] | several | - | - | -
adenine transport in via proton symport | Adenine [extracellular space] + H+ [extracellular space] → Adenine [cytosol] + H+ [cytosol] | several | - | - | -
L-alanyl-L-aspartate transport via ABC system | L-alanyl-L-aspartate [extracellular space] + ATP [cytosol] + H2O [cytosol] → ADP [cytosol] + L-alanyl-L-aspartate [cytosol] + H+ [cytosol] + phosphate [cytosol] | several | - | SPAR98_RS13195 or SPAR98_RS13205 or SPAR98_RS13200 or (SPAR98_RS05565 or SPAR98_RS07770 or SPAR98_RS11345 or SPAR98_RS15890 or SPAR98_RS13215) | -
L-alanyl-L-glutamine transport via ABC system | L-alanyl-L-glutamine [extracellular space] + ATP [cytosol] + H2O [cytosol] → ADP [cytosol] + L-alanyl-L-glutamine [cytosol] + H+ [cytosol] + phosphate [cytosol] | several | - | SPAR98_RS13195 or SPAR98_RS13205 or SPAR98_RS13200 or (SPAR98_RS13215 or SPAR98_RS07770 or SPAR98_RS05565 or SPAR98_RS15890 or SPAR98_RS11345) | -
L-alanyl-L-glutamate transport via ABC system | L-alanyl-L-glutamate [extracellular space] + ATP [cytosol] + H2O [cytosol] → ADP [cytosol] + L-alanyl-L-glutamate [cytosol] + H+ [cytosol] + phosphate [cytosol] | several | - | SPAR98_RS13195 or SPAR98_RS13205 or SPAR98_RS13200 or (SPAR98_RS15890 or SPAR98_RS11345 or SPAR98_RS07770 or SPAR98_RS05565 or SPAR98_RS13215) | -
L-alanylglycine transport via ABC system | L-alanylglycine [extracellular space] + ATP [cytosol] + H2O [cytosol] → ADP [cytosol] + L-alanylglycine [cytosol] + H+ [cytosol] + phosphate [cytosol] | several | - | SPAR98_RS13195 or SPAR98_RS13205 or SPAR98_RS13200 or (SPAR98_RS13215 or SPAR98_RS11345 or SPAR98_RS15890 or SPAR98_RS05565 or SPAR98_RS07770) | -
L-alanyl-L-histidine transport via ABC system | L-alanyl-L-histidine [extracellular space] + ATP [cytosol] + H2O [cytosol] → ADP [cytosol] + L-alanyl-L-histidine [cytosol] + H+ [cytosol] + phosphate [cytosol] | several | - | SPAR98_RS13195 or SPAR98_RS13205 or SPAR98_RS13200 or (SPAR98_RS13215 or SPAR98_RS11345 or SPAR98_RS15890 or SPAR98_RS05565 or SPAR98_RS07770) | -
L-alanyl-L-leucine transport via ABC system | L-alanyl-L-leucine [extracellular space] + ATP [cytosol] + H2O [cytosol] → ADP [cytosol] + L-alanyl-L-leucine [cytosol] + H+ [cytosol] + phosphate [cytosol] | several | - | SPAR98_RS13195 or SPAR98_RS13205 or SPAR98_RS13200 or (SPAR98_RS05565 or SPAR98_RS07770 or SPAR98_RS11345 or SPAR98_RS15890 or SPAR98_RS13215) | -
L-alanyl-L-threonine transport via ABC system | L-alanyl-L-threonine [extracellular space] + ATP [cytosol] + H2O [cytosol] → ADP [cytosol] + L-alanyl-L-threonine [cytosol] + H+ [cytosol] + phosphate [cytosol] | several | - | SPAR98_RS13195 or SPAR98_RS13205 or SPAR98_RS13200 or (SPAR98_RS13215 or SPAR98_RS11345 or SPAR98_RS15890 or SPAR98_RS05565 or SPAR98_RS07770) | -
L-Alanine Reversible Transport via Proton Symport | L-alanine [extracellular space] + H+ [extracellular space] ⇌ L-alanine [cytosol] + H+ [cytosol] | several | - | - | -
arbutin transport via PEP:Pyr PTS | Arbutin [extracellular space] + Phosphoenolpyruvate [cytosol] → Arbutin 6-phosphate [cytosol] + Pyruvate [cytosol] | several | - | SPAR98_RS06535 and SPAR98_RS06535 and unknown gene and SPAR98_RS09520 and SPAR98_RS06535 | -
L-arabinose transport via ABC system | L-arabinose [extracellular space] + ATP [cytosol] + H2O [cytosol] → ADP [cytosol] + L-arabinose [cytosol] + H+ [cytosol] + phosphate [cytosol] | several | 3.6.3.17 | ((SPAR98_RS04375 or SPAR98_RS12785 or SPAR98_RS13240) and (SPAR98_RS13235 or SPAR98_RS12780) and (SPAR98_RS12790 or SPAR98_RS13245)) or SPAR98_RS11775 | -
L-arginine transport via ABC system | L-arginine [extracellular space] + ATP [cytosol] + H2O [cytosol] → ADP [cytosol] + L-arginine [cytosol] + H+ [cytosol] + phosphate [cytosol] | several | 3.6.3.21 | 760839.3.827_30.peg | -
Y+Lat2 Utilized Transport | L-arginine [extracellular space] + Ornithine [cytosol] ⇌ L-arginine [cytosol] + Ornithine [extracellular space] | several | - | 760839.3.2258.peg | -
L arginine transport in via proton symport | L-arginine [extracellular space] + H+ [extracellular space] → L-arginine [cytosol] + H+ [cytosol] | several | - | - | -
L-asparagine reversible transport via proton symport | L-asparagine [extracellular space] + H+ [extracellular space] ⇌ L-asparagine [cytosol] + H+ [cytosol] | several | - | - | -
L-aspartate reversible transport via proton symport | L-aspartate [extracellular space] + H+ [extracellular space] ⇌ L-aspartate [cytosol] + H+ [cytosol] | several | - | - | -
Biotin transport via ABC system | ATP [cytosol] + Biotin [extracellular space] + H2O [cytosol] → ADP [cytosol] + Biotin [cytosol] + H+ [cytosol] + phosphate [cytosol] | several | - | 760839.3.793_16.peg | -
Calcium transport via proton antiport, irreversible | calcium(2+) [extracellular space] + H+ [cytosol] → calcium(2+) [cytosol] + H+ [extracellular space] | several | - | - | -
cadmium transport out via ABC system | ATP [cytosol] + Cadmium [cytosol] + H2O [cytosol] → ADP [cytosol] + Cadmium [extracellular space] + H+ [cytosol] + phosphate [cytosol] | several | 3.6.3.3, 3.6.3.46 | SPAR98_RS07195 or SPAR98_RS14375 | -
cadmium transport out via antiport, reversible | Cadmium [cytosol] + H+ [extracellular space] + potassium [extracellular space] ⇌ Cadmium [extracellular space] + H+ [cytosol] + potassium [cytosol] | several | - | SPAR98_RS13045 | -
potassium transport via uniport reversible (facilitated diffusion) | potassium [extracellular space] ⇌ potassium [cytosol] | several | - | - | -
potassium proton antiporter irreversible | H+ [extracellular space] + potassium [cytosol] → H+ [cytosol] + potassium [extracellular space] | several | - | (SPAR98_RS04315 or SPAR98_RS06045) or (SPAR98_RS06050 or SPAR98_RS04320) | -
Zinc transport out via antiport | H+ [extracellular space] + potassium [extracellular space] + Zinc [cytosol] ⇌ H+ [cytosol] + potassium [cytosol] + Zinc [extracellular space] | several | - | SPAR98_RS13045 | -
zinc transport via ABC system | ATP [cytosol] + H2O [cytosol] + Zinc [extracellular space] → ADP [cytosol] + H+ [cytosol] + phosphate [cytosol] + Zinc [cytosol] | several | 3.6.3.5 | SPAR98_RS14790 and SPAR98_RS14785 and unknown gene | -
cellobiose transport via PEPPyr PTS | cellobiose [extracellular space] + Phosphoenolpyruvate [cytosol] → 6-Phospho-beta-D-glucosyl-(1,4)-D-glucose [cytosol] + Pyruvate [cytosol] | several | - | ((SPAR98_RS06020 or SPAR98_RS05115 or SPAR98_RS14020) and (SPAR98_RS14030 or SPAR98_RS05105)) or (SPAR98_RS14025 or SPAR98_RS05110) | -
L-cysteinylglycine transport via ABC system | ATP [cytosol] + L-cysteinylglycine [extracellular space] + H2O [cytosol] → ADP [cytosol] + L-cysteinylglycine [cytosol] + H+ [cytosol] + phosphate [cytosol] | several | - | SPAR98_RS13195 or SPAR98_RS13205 or SPAR98_RS13200 or (SPAR98_RS15890 or SPAR98_RS11345 or SPAR98_RS07770 or SPAR98_RS05565 or SPAR98_RS13215) | -
CO2 Transporter via Diffusion | CO2 [extracellular space] ⇌ CO2 [cytosol] | several | - | - | -
cobalt transport in/out via permease (no H+) | Co2+ [cytosol] ⇌ Co2+ [extracellular space] | several | - | SPAR98_RS12540 or SPAR98_RS04815 | -
L-cysteine transport via ABC system | ATP [cytosol] + L-cysteine [extracellular space] + H2O [cytosol] → ADP [cytosol] + L-cysteine [cytosol] + H+ [cytosol] + phosphate [cytosol] | several | 3.6.3.21 | 760839.3.203_19.peg or 760839.3.637_19.peg | -
M-diaminopimelic acid ABC transport | meso-2,6-Diaminoheptanedioate [extracellular space] + ATP [cytosol] + H2O [cytosol] → meso-2,6-Diaminoheptanedioate [cytosol] + ADP [cytosol] + H+ [cytosol] + phosphate [cytosol] | several | - | - | -
Gemcitabine (2,2-difluorodeoxycytidine) Purine nucleoside ABC transporter | ATP [cytosol] + Gemcitabine [extracellular space] + H2O [cytosol] → ADP [cytosol] + Gemcitabine [cytosol] + H+ [cytosol] + phosphate [cytosol] | several | - | 760839.3.849_23.peg or 760839.3.851_25.peg | -
2,2-Difluorodeoxyuridine export | 2,2-Difluorodeoxyuridine [cytosol] → 2,2-Difluorodeoxyuridine [extracellular space] | several | - | 760839.3.849_23.peg or 760839.3.851_25.peg | -
ethanol reversible transport via proton symport | Ethanol [extracellular space] + H+ [extracellular space] ⇌ Ethanol [cytosol] + H+ [cytosol] | several | - | - | -
iron (II) transport via ABC system | ATP [cytosol] + Fe2+ [extracellular space] + H2O [cytosol] → ADP [cytosol] + Fe2+ [cytosol] + H+ [cytosol] + phosphate [cytosol] | several | - | - | -
iron (III) transport via ABC system | ATP [cytosol] + Fe3+ [extracellular space] + H2O [cytosol] → ADP [cytosol] + Fe3+ [cytosol] + H+ [cytosol] + phosphate [cytosol] | several | 3.6.3.30 | - | -
formate transport via diffusion | Formate [extracellular space] ⇌ Formate [cytosol] | several | - | - | -
D-fructose transport via PEP:Pyr PTS | D-Fructose [extracellular space] + Phosphoenolpyruvate [cytosol] → D-Fructose 1-phosphate [cytosol] + Pyruvate [cytosol] | several | - | unknown gene and SPAR98_RS09520 and SPAR98_RS07890 and SPAR98_RS07890 and SPAR98_RS07890 | -
Transport of D-Fructose via Uniport | D-Fructose [extracellular space] ⇌ D-Fructose [cytosol] | several | - | - | -
Galactitol transport via PEP:Pyr PTS | galactitol [extracellular space] + Phosphoenolpyruvate [cytosol] → Galactitol 1-phosphate [cytosol] + Pyruvate [cytosol] | several | - | SPAR98_RS09520 and unknown genes | -
D-galactose transport via ABC system | ATP [cytosol] + D-Galactose [extracellular space] + H2O [cytosol] → ADP [cytosol] + D-Galactose [cytosol] + H+ [cytosol] + phosphate [cytosol] | several | 3.6.3.17 | - | -
D-glucosamine transport via PEP:Pyr PTS | D-Glucosamine [extracellular space] + Phosphoenolpyruvate [cytosol] → D-Glucosamine 6-phosphate [cytosol] + Pyruvate [cytosol] | several | - | unknown gene and SPAR98_RS09520 | -
glucuronate transport in via proton symport | D-glucuronate [extracellular space] + H+ [extracellular space] ⇌ D-glucuronate [cytosol] + H+ [cytosol] | several | - | - | -
D-glucose transport via ABC system | ATP [cytosol] + D-glucose [extracellular space] + H2O [cytosol] → ADP [cytosol] + D-glucose [cytosol] + H+ [cytosol] + phosphate [cytosol] | several | 3.6.3.17 | ((SPAR98_RS13245 or SPAR98_RS12790) and (SPAR98_RS04375 or SPAR98_RS13240 or SPAR98_RS12785) and (SPAR98_RS13235 or SPAR98_RS12780)) or SPAR98_RS11775 | -
D-glucose transport via PEP:Pyr PTS | D-glucose [extracellular space] + Phosphoenolpyruvate [cytosol] → D-Glucose 6-phosphate [cytosol] + Pyruvate [cytosol] | several | - | unknown genes and SPAR98_RS09520 and unknown gene) or (SPAR98_RS07340 and SPAR98_RS07340) | -
L-glutamine transport via ABC system | ATP [cytosol] + L-glutamine [extracellular space] + H2O [cytosol] → ADP [cytosol] + L-glutamine [cytosol] + H+ [cytosol] + phosphate [cytosol] | several | 3.6.3.21 | 760839.3.1275_24.peg | -
L-glutamate transport via proton symport, reversible | L-glutamate [extracellular space] + H+ [extracellular space] ⇌ L-glutamate [cytosol] + H+ [cytosol] | several | - | - | -
Glycyl-L-asparagine transport via ABC system | ATP [cytosol] + Glycyl-L-asparagine [extracellular space] + H2O [cytosol] → ADP [cytosol] + Glycyl-L-asparagine [cytosol] + H+ [cytosol] + phosphate [cytosol] | several | - | SPAR98_RS13195 or SPAR98_RS13205 or SPAR98_RS13200 or (SPAR98_RS07770 or SPAR98_RS05565 or SPAR98_RS15890 or SPAR98_RS11345 or SPAR98_RS13215) | -
Glycyl-L-aspartate transport via ABC system | ATP [cytosol] + Glycyl-L-aspartate [extracellular space] + H2O [cytosol] → ADP [cytosol] + Glycyl-L-aspartate [cytosol] + H+ [cytosol] + phosphate [cytosol] | several | - | SPAR98_RS13195 or SPAR98_RS13205 or SPAR98_RS13200 or (SPAR98_RS13215 or SPAR98_RS05565 or SPAR98_RS07770 or SPAR98_RS11345 or SPAR98_RS15890) | -
Glycine betaine transport via ABC system | ATP [cytosol] + glycine betaine [extracellular space] + H2O [cytosol] → ADP [cytosol] + glycine betaine [cytosol] + H+ [cytosol] + phosphate [cytosol] | several | - | SPAR98_RS13065 or SPAR98_RS13060 | -
Gly-Cys ABC transporter | ATP [cytosol] + Gly-Cys [extracellular space] + H2O [cytosol] → ADP [cytosol] + Gly-Cys [cytosol] + H+ [cytosol] + phosphate [cytosol] | several | - | SPAR98_RS13195 or SPAR98_RS13205 or SPAR98_RS13200 or (SPAR98_RS15890 or SPAR98_RS11345 or SPAR98_RS07770 or SPAR98_RS05565 or SPAR98_RS13215) | -
Glycerol Transport via Channel | Glycerol [cytosol] ⇌ Glycerol [extracellular space] | several | - | SPAR98_RS14850 | -
Glycyl-L-glutamine transport via ABC system | ATP [cytosol] + Glycyl-L-glutamine [extracellular space] + H2O [cytosol] → ADP [cytosol] + Glycyl-L-glutamine [cytosol] + H+ [cytosol] + phosphate [cytosol] | several | - | SPAR98_RS13195 or SPAR98_RS13205 or SPAR98_RS13200 or (SPAR98_RS13215 or SPAR98_RS15890 or SPAR98_RS11345 or SPAR98_RS07770 or SPAR98_RS05565) | -
Glycyl-L-glutamate transport via ABC system | ATP [cytosol] + Glycyl-L-glutamate [extracellular space] + H2O [cytosol] → ADP [cytosol] + Glycyl-L-glutamate [cytosol] + H+ [cytosol] + phosphate [cytosol] | several | - | SPAR98_RS13195 or SPAR98_RS13205 or SPAR98_RS13200 or (SPAR98_RS13215 or SPAR98_RS11345 or SPAR98_RS15890 or SPAR98_RS05565 or SPAR98_RS07770) | -
Transport of Glycylleucine by the Apical Pept1 Amino Acid Transporters | Glycylleucine [extracellular space] + H+ [extracellular space] → Glycylleucine [cytosol] + H+ [cytosol] | several | - | SPAR98_RS13195 or SPAR98_RS13205 or SPAR98_RS13200 or (SPAR98_RS13215 or SPAR98_RS15890 or SPAR98_RS11345 or SPAR98_RS07770 or SPAR98_RS05565) | -
Glycyl-L-methionine transport via ABC system | ATP [cytosol] + Glycyl-L-methionine [extracellular space] + H2O [cytosol] → ADP [cytosol] + Glycyl-L-methionine [cytosol] + H+ [cytosol] + phosphate [cytosol] | several | - | SPAR98_RS13195 or SPAR98_RS13205 or SPAR98_RS13200 or (SPAR98_RS13215 or SPAR98_RS05565 or SPAR98_RS07770 or SPAR98_RS11345 or SPAR98_RS15890) | -
Glycyl-L-phenylalanine transport via ABC system | ATP [cytosol] + Glycylphenylalanine [extracellular space] + H2O [cytosol] → ADP [cytosol] + Glycylphenylalanine [cytosol] + H+ [cytosol] + phosphate [cytosol] | several | - | SPAR98_RS13195 or SPAR98_RS13205 or SPAR98_RS13200 or (SPAR98_RS13215 or SPAR98_RS15890 or SPAR98_RS11345 or SPAR98_RS07770 or SPAR98_RS05565) | -
Glycyl-L-proline transport via ABC system | ATP [cytosol] + Glycylproline [extracellular space] + H2O [cytosol] → ADP [cytosol] + Glycylproline [cytosol] + H+ [cytosol] + phosphate [cytosol] | several | - | SPAR98_RS13195 or SPAR98_RS13205 or SPAR98_RS13200 or (SPAR98_RS15890 or SPAR98_RS11345 or SPAR98_RS07770 or SPAR98_RS05565 or SPAR98_RS13215) | -
Glycyl-L-tyrosine transport via ABC system | ATP [cytosol] + Glycyl-L-tyrosine [extracellular space] + H2O [cytosol] → ADP [cytosol] + Glycyl-L-tyrosine [cytosol] + H+ [cytosol] + phosphate [cytosol] | several | - | SPAR98_RS13195 or SPAR98_RS13205 or SPAR98_RS13200 or (SPAR98_RS05565 or SPAR98_RS07770 or SPAR98_RS11345 or SPAR98_RS15890 or SPAR98_RS13215) | -
H2O Transport via Diffusion | H2O [extracellular space] ⇌ H2O [cytosol] | several | - | - | -
h2s transport (diffusion) | Hydrogen sulfide [extracellular space] ⇌ Hydrogen sulfide [cytosol] | several | - | - | -
Heme transport via ABC system | ATP [cytosol] + H2O [cytosol] + Protoheme [extracellular space] → ADP [cytosol] + H+ [cytosol] + Protoheme [cytosol] + phosphate [cytosol] | several | 3.6.3.41 | - | -
Mercury (Hg+2) ABC transporter | ATP [cytosol] + H2O [cytosol] + Hg2+ [cytosol] → ADP [cytosol] + H+ [cytosol] + Hg2+ [extracellular space] + phosphate [cytosol] | several | - | SPAR98_RS07195 or SPAR98_RS14375 | -
L-histidine reversible transport via proton symport | H+ [extracellular space] + L-histidine [extracellular space] ⇌ H+ [cytosol] + L-histidine [cytosol] | several | - | - | -
Hydroxymethylpyrimidine transport via ABC | 4-Amino-5-hydroxymethyl-2-methylpyrimidine [extracellular space] + ATP [cytosol] + H2O [cytosol] → 4-Amino-5-hydroxymethyl-2-methylpyrimidine [cytosol] + ADP [cytosol] + H+ [cytosol] + phosphate [cytosol] | several | - | 760839.3.731_26.peg or 760839.3.732_29.peg or 760839.3.733_28.peg | -
L-isoleucine transport via ABC system | ATP [cytosol] + H2O [cytosol] + L-isoleucine [extracellular space] → ADP [cytosol] + H+ [cytosol] + L-isoleucine [cytosol] + phosphate [cytosol] | several | - | 760839.3.759_22.peg or 760839.3.761_23.peg or 760839.3.762_26.peg or 760839.3.764_25.peg or 760839.3.765_24.peg | -
Transport of L-Isoleucine  via Diffusion | L-isoleucine [extracellular space] ⇌ L-isoleucine [cytosol] | several | - | 760839.3.201_29.peg | -
L isoleucine transport in via proton symport | H+ [extracellular space] + L-isoleucine [extracellular space] → H+ [cytosol] + L-isoleucine [cytosol] | several | - | SPAR98_RS06745 | -
Transport of L-Isoleucine  via Sodium Symport | L-isoleucine [extracellular space] + Sodium [extracellular space] → L-isoleucine [cytosol] + Sodium [cytosol] | several | - | 760839.3.644_27.peg | -
Inulin import through ABC transport system | ATP [cytosol] + H2O [cytosol] + Chicory inulin [extracellular space] → ADP [cytosol] + H+ [cytosol] + Chicory inulin [cytosol] + phosphate [cytosol] | several | - | - | -
Lactose transport via PEP:Pyr PTS | Lactose [extracellular space] + Phosphoenolpyruvate [cytosol] → Lactose 6-phosphate [cytosol] + Pyruvate [cytosol] | several | 2.8.3.1 | (SPAR98_RS09555 or SPAR98_RS06040) or (SPAR98_RS09560 or SPAR98_RS06030) or (SPAR98_RS09555 or SPAR98_RS06040) | -
Lanosterol transport | lanosterol [extracellular space] ⇌ lanosterol [cytosol] | several | - | - | -
L-leucine transport via ABC system | ATP [cytosol] + H2O [cytosol] + L-leucine [extracellular space] → ADP [cytosol] + H+ [cytosol] + L-leucine [cytosol] + phosphate [cytosol] | several | - | 760839.3.759_22.peg or 760839.3.761_23.peg or 760839.3.762_26.peg or 760839.3.764_25.peg or 760839.3.765_24.peg | -
L-leucine reversible transport via proton symport | H+ [extracellular space] + L-leucine [extracellular space] ⇌ H+ [cytosol] + L-leucine [cytosol] | several | - | SPAR98_RS06745 | -
Transport of L-Leucine via Sodium Symport | L-leucine [extracellular space] + Sodium [extracellular space] → L-leucine [cytosol] + Sodium [cytosol] | several | - | 760839.3.644_27.peg | -
L-lysine reversible transport via proton symport | H+ [extracellular space] + L-lysine [extracellular space] ⇌ H+ [cytosol] + L-lysine [cytosol] | several | - | 760839.3.464_28.peg | -
L-Lactate Reversible Transport via Proton Symport | H+ [extracellular space] + L-lactate [extracellular space] ⇌ H+ [cytosol] + L-lactate [cytosol] | several | - | - | -
maltohexaose transport via ABC system | ATP [cytosol] + H2O [cytosol] + Maltohexaose [extracellular space] → ADP [cytosol] + H+ [cytosol] + Maltohexaose [cytosol] + phosphate [cytosol] | several | - | SPAR98_RS14425 or SPAR98_RS14430 or SPAR98_RS14420 | -
Maltotriose transport via ABC system | ATP [cytosol] + H2O [cytosol] + maltotriose [extracellular space] → ADP [cytosol] + H+ [cytosol] + maltotriose [cytosol] + phosphate [cytosol] | several | 3.6.3 | SPAR98_RS14430 and SPAR98_RS14425 and SPAR98_RS14420 and unknown gene | -
maltose transport via ABC system | ATP [cytosol] + H2O [cytosol] + Maltose [extracellular space] → ADP [cytosol] + H+ [cytosol] + Maltose [cytosol] + phosphate [cytosol] | several | 3.6.3.19 | ((SPAR98_RS13245 or SPAR98_RS12790) and (SPAR98_RS04375 or SPAR98_RS12785 or SPAR98_RS13240) and (SPAR98_RS12780 or SPAR98_RS13235)) or SPAR98_RS11775 or (SPAR98_RS14420 and SPAR98_RS14425 and SPAR98_RS14430) | -
maltose transport via PEP:Pyr PTS | Maltose [extracellular space] + Phosphoenolpyruvate [cytosol] → Maltose 6-phosphate [cytosol] + Pyruvate [cytosol] | several | - | SPAR98_RS07340 and unknown gene and SPAR98_RS09520 and SPAR98_RS07340 | -
D-mannose transport via PEP:Pyr PTS | D-Mannose [extracellular space] + Phosphoenolpyruvate [cytosol] → D-Mannose 6-phosphate [cytosol] + Pyruvate [cytosol] | several | - | (SPAR98_RS14740 or SPAR98_RS05265) or (SPAR98_RS05275 and (SPAR98_RS14745 or SPAR98_RS05270) and unknown gene and SPAR98_RS09520 and SPAR98_RS05275) | -
L-methionyl-L-alanine transport via ABC system | ATP [cytosol] + H2O [cytosol] + L-methionyl-L-alanine [extracellular space] → ADP [cytosol] + H+ [cytosol] + L-methionyl-L-alanine [cytosol] + phosphate [cytosol] | several | - | SPAR98_RS13195 or SPAR98_RS13205 or SPAR98_RS13200 or (SPAR98_RS13215 or SPAR98_RS07770 or SPAR98_RS05565 or SPAR98_RS15890 or SPAR98_RS11345) | -
D-methionine transport via ABC system | ATP [cytosol] + H2O [cytosol] + D-Methionine [extracellular space] → ADP [cytosol] + H+ [cytosol] + D-Methionine [cytosol] + phosphate [cytosol] | several | - | SPAR98_RS04700 and SPAR98_RS04715 and unknown gene | -
L-methionine S-oxide transport via ABC system | ATP [cytosol] + H2O [cytosol] + L-Methionine Sulfoxide [extracellular space] → ADP [cytosol] + H+ [cytosol] + L-Methionine Sulfoxide [cytosol] + phosphate [cytosol] | several | - | unknown gene and SPAR98_RS04715 and SPAR98_RS04700 | -
L-methionine R-oxide transport via ABC system | ATP [cytosol] + H2O [cytosol] + L-methionine-R-sulfoxide [extracellular space] → ADP [cytosol] + H+ [cytosol] + L-methionine-R-sulfoxide [cytosol] + phosphate [cytosol] | several | - | SPAR98_RS04700 and unknown gene and SPAR98_RS04715 | -
L-methionine transport via ABC system | ATP [cytosol] + H2O [cytosol] + L-methionine [extracellular space] → ADP [cytosol] + H+ [cytosol] + L-methionine [cytosol] + phosphate [cytosol] | several | - | 760839.3.1987_23.peg or 760839.3.204_25.peg or 760839.3.2054_23.peg or 760839.3.207_24.peg or 760839.3.498_26.peg or 760839.3.500_27.peg or 760839.3.501_28.peg or 760839.3.708_23.peg | -
Menaquinone secretion (menaquinone 7) | Menaquinone 7 [extracellular space] → Menaquinone 7 [cytosol] | several | - | - | -
mannitol transport via PEP:Pyr PTS | D-Mannitol [extracellular space] + Phosphoenolpyruvate [cytosol] → D-Mannitol 1-phosphate [cytosol] + Pyruvate [cytosol] | several | - | unknown genes and SPAR98_RS09520 | -
manganese transport via ABC system | ATP [cytosol] + H2O [cytosol] + Mn2+ [extracellular space] → ADP [cytosol] + H+ [cytosol] + Mn2+ [cytosol] + phosphate [cytosol] | several | 3.6.3.35 | SPAR98_RS12035 and unknown gene and SPAR98_RS12025 and SPAR98_RS12030 | -
Nicotinic acid transport in via ABC transporter | ATP [cytosol] + H2O [cytosol] + Nicotinate [extracellular space] → ADP [cytosol] + H+ [cytosol] + Nicotinate [cytosol] + phosphate [cytosol] | several | - | 760839.3.1267.peg | -
Sodium Proton Antiporter (H:Na Is 1:1) | H+ [extracellular space] + Sodium [cytosol] ⇌ H+ [cytosol] + Sodium [extracellular space] | several | - | SPAR98_RS06885 or (SPAR98_RS06885 and unknown gene) | -
Nicotinamide transport by proton symport reversible | H+ [cytosol] + Nicotinamide [cytosol] ⇌ H+ [extracellular space] + Nicotinamide [extracellular space] | several | - | - | -
Transport of Ammonium ion | Ammonium [extracellular space] ⇌ Ammonium [cytosol] | several | 3.2.1.18 | - | -
NMN permease | NMN [extracellular space] → NMN [cytosol] | several | - | 760839.3.1961_8.peg | -
O2 transport in via diffusion | O2 [extracellular space] → O2 [cytosol] | several | - | - | -
Lead (Pb+2) ABC transporter | ATP [cytosol] + H2O [cytosol] + Lead [cytosol] → ADP [cytosol] + H+ [cytosol] + Lead [extracellular space] + phosphate [cytosol] | several | - | SPAR98_RS14375 or SPAR98_RS07195 | -
phosphate transport via ABC system | ATP [cytosol] + H2O [cytosol] + phosphate [extracellular space] → ADP [cytosol] + H+ [cytosol] + 2 phosphate [cytosol] | several | 3.6.3.27 | (SPAR98_RS14295 or SPAR98_RS10755) and (SPAR98_RS14305 or SPAR98_RS10745) and (SPAR98_RS10750 or SPAR98_RS14300) and (SPAR98_RS10740 or SPAR98_RS14310 or SPAR98_RS10735) | -
PIt7ir | 3 Sodium [extracellular space] + phosphate [extracellular space] → 3 Sodium [cytosol] + phosphate [cytosol] | several | - | SPAR98_RS06120 | -
Pantothenate transport via ECF transporter | ATP [cytosol] + H2O [cytosol] + (R)-Pantothenate [extracellular space] → ADP [cytosol] + H+ [cytosol] + phosphate [cytosol] + (R)-Pantothenate [cytosol] | several | - | - | -
Active Transport | Sodium [extracellular space] + (R)-Pantothenate [extracellular space] ⇌ Sodium [cytosol] + (R)-Pantothenate [cytosol] | several | - | - | -
L-proline transport via ABC system | ATP [cytosol] + H2O [cytosol] + L-proline [extracellular space] → ADP [cytosol] + H+ [cytosol] + phosphate [cytosol] + L-proline [cytosol] | several | - | SPAR98_RS13065 or SPAR98_RS13060 | -
Putrescine-ABC transport | ATP [cytosol] + H2O [cytosol] + Putrescine [extracellular space] → ADP [cytosol] + H+ [cytosol] + phosphate [cytosol] + Putrescine [cytosol] | several | 3.6.3.31 | unknown gene and SPAR98_RS10690 and unknown gene and SPAR98_RS10700 and SPAR98_RS10685 and unknown gene and SPAR98_RS10695 | -
Pyridoxine transport via ECF transporter | ATP [cytosol] + H2O [cytosol] + Pyridoxine [extracellular space] → ADP [cytosol] + H+ [cytosol] + phosphate [cytosol] + Pyridoxine [cytosol] | several | - | 760839.3.1709_18.peg | -
Ubiquinone-8 uptake via ABC transporter | ATP [cytosol] + H2O [cytosol] + Ubiquinone-8 [extracellular space] → ADP [cytosol] + H+ [cytosol] + phosphate [cytosol] + Ubiquinone-8 [cytosol] | several | - | - | -
raffinose transport via ABC system (import) | ATP [cytosol] + H2O [cytosol] + Raffinose [extracellular space] → ADP [cytosol] + H+ [cytosol] + phosphate [cytosol] + Raffinose [cytosol] | several | - | - | -
riboflavin transport in via proton symport reversible | H+ [extracellular space] + Riboflavin [extracellular space] ⇌ H+ [cytosol] + Riboflavin [cytosol] | several | - | SPAR98_RS06085 | -
salicin transport via PEP:Pyr PTS | Phosphoenolpyruvate [cytosol] + Salicin [extracellular space] → Pyruvate [cytosol] + Salicin 6-phosphate [cytosol] | several | - | SPAR98_RS06535 and SPAR98_RS06535 and SPAR98_RS06535 and unknown gene and SPAR98_RS09520 | -
D sorbitol transport via PEPPyr PTS | Phosphoenolpyruvate [cytosol] + D-glucitol [extracellular space] → Pyruvate [cytosol] + D-Sorbitol 6-phosphate [cytosol] | several | - | unknown genes and SPAR98_RS09520 and unknown genes | -
sulfate transport in via proton symport | H+ [extracellular space] + sulfate [extracellular space] ⇌ H+ [cytosol] + sulfate [cytosol] | several | - | - | -
spermidine transport via ABC system | ATP [cytosol] + H2O [cytosol] + Spermidine [extracellular space] → ADP [cytosol] + H+ [cytosol] + phosphate [cytosol] + Spermidine [cytosol] | several | 3.6.3.31 | unknown genes and SPAR98_RS10690 and unknown gene and SPAR98_RS10685 and SPAR98_RS10695 and SPAR98_RS10700 | -
stachyose transport via ABC system (import) | ATP [cytosol] + H2O [cytosol] + Stachyose [extracellular space] → ADP [cytosol] + H+ [cytosol] + phosphate [cytosol] + Stachyose [cytosol] | several | - | - | -
Succinate transport via diffusion | Succinate [cytosol] ⇌ Succinate [extracellular space] | several | - | - | -
sucrose transport via PEP:Pyr PTS | Phosphoenolpyruvate [cytosol] + Sucrose [extracellular space] → Pyruvate [cytosol] + Sucrose 6-phosphate [cytosol] | several | 2.7.1.69 | SPAR98_RS12395 and SPAR98_RS12395 and unknown gene and SPAR98_RS09520 | -
thiamine transport via ABC system | ATP [cytosol] + H2O [cytosol] + Thiamin [extracellular space] → ADP [cytosol] + H+ [cytosol] + phosphate [cytosol] + Thiamin [cytosol] | several | - | 760839.3.2307_25.peg or 760839.3.2308_43.peg or 760839.3.2309_44.peg | -
L-threonine reversible transport via proton symport | H+ [extracellular space] + L-threonine [extracellular space] ⇌ H+ [cytosol] + L-threonine [cytosol] | several | - | - | -
Trimethylamine N-oxide transport via proton symport, reversible | H+ [extracellular space] + Trimethylamine N-oxide [extracellular space] ⇌ H+ [cytosol] + Trimethylamine N-oxide [cytosol] | several | - | - | -
Trimethylamine transport via proton symport, reversible | H+ [extracellular space] + trimethylamine [extracellular space] ⇌ H+ [cytosol] + trimethylamine [cytosol] | several | - | - | -
trehalose transport via PEP:Pyr PTS | Phosphoenolpyruvate [cytosol] + Trehalose [extracellular space] → Pyruvate [cytosol] + alpha,alpha-Trehalose 6-phosphate [cytosol] | several | 2.7.1.69 | SPAR98_RS13170 and SPAR98_RS09520 and unknown gene and SPAR98_RS13170 | -
uracil transport in via proton symport | H+ [extracellular space] + uracil [extracellular space] → H+ [cytosol] + uracil [cytosol] | several | - | SPAR98_RS10015 | -
L-valine transport via ABC system | ATP [cytosol] + H2O [cytosol] + L-valine [extracellular space] → ADP [cytosol] + H+ [cytosol] + phosphate [cytosol] + L-valine [cytosol] | several | - | 760839.3.759_22.peg or 760839.3.761_23.peg or 760839.3.762_26.peg or 760839.3.764_25.peg or 760839.3.765_24.peg | -
L-Valine Transport via Diffusion (Extracellular to Cytosol) | L-valine [extracellular space] ⇌ L-valine [cytosol] | several | - | 760839.3.201_29.peg | -
L valine transport in via proton symport | H+ [extracellular space] + L-valine [extracellular space] → H+ [cytosol] + L-valine [cytosol] | several | - | SPAR98_RS06745 | -
L-Valine Transport in via Sodium Symport | Sodium [extracellular space] + L-valine [extracellular space] → Sodium [cytosol] + L-valine [cytosol] | several | - | 760839.3.644_27.peg | -
xanthine transport in via proton symport | H+ [extracellular space] + Xanthine [extracellular space] → H+ [cytosol] + Xanthine [cytosol] | several | - | 760839.3.1949.peg | -
D-xylose transport via ABC system | ATP [cytosol] + H2O [cytosol] + aldehydo-D-xylose [extracellular space] → ADP [cytosol] + H+ [cytosol] + phosphate [cytosol] + aldehydo-D-xylose [cytosol] | several | - | - | -
Free Diffusion | formaldehyde [extracellular space] ⇌ formaldehyde [cytosol] | several | - | - | -
Major Facilitator(MFS) TCDB:2.A.1.14.6 | Chloride [extracellular space] ⇌ Chloride [cytosol] | several | - | - | -
7-Aminoclonazepam transport, reversible, hypothetical reaction | 7-Aminoclonazepam [extracellular space] ⇌ 7-Aminoclonazepam [cytosol] | several | - | - | -
7-Amino Nitrozepam transport, reversible, hypothetical reaction | 7-Amino Nitrozepam [extracellular space] ⇌ 7-Amino Nitrozepam [cytosol] | several | - | - | -
Chloramphenicol transport, reversible, hypothetical reaction | Chloramphenicol [extracellular space] ⇌ Chloramphenicol [cytosol] | several | - | - | -
Clonazepam transport, reversible, hypothetical reaction | Clonazepam [extracellular space] ⇌ Clonazepam [cytosol] | several | - | - | -
Nitrosochloramphenicol transport, reversible, hypothetical reaction | Nitrosochloramphenicol [extracellular space] ⇌ Nitrosochloramphenicol [cytosol] | several | - | - | -
Nitrazepam transport, reversible, hypothetical reaction | Nitrazepam, Benzalin, Neozepam [extracellular space] ⇌ Nitrazepam, Benzalin, Neozepam [cytosol] | several | - | - | -
Copper transport via ABC system | ATP [cytosol] + Cu2+ [extracellular space] + H2O [cytosol] → ADP [cytosol] + Cu2+ [cytosol] + H+ [cytosol] + phosphate [cytosol] | several | 3.6.3.4 | SPAR98_RS14375 or SPAR98_RS07195 | -
Copper export via ATPase | ATP [cytosol] + Cu2+ [cytosol] + H2O [cytosol] → ADP [cytosol] + Cu2+ [extracellular space] + H+ [cytosol] + phosphate [cytosol] | several | 3.6.3, 3.6.3.4 | SPAR98_RS14375 or SPAR98_RS07195 | -
Folate Transport by ABCa11 | ATP [cytosol] + Folate [cytosol] + H2O [cytosol] → ADP [cytosol] + Folate [extracellular space] + H+ [cytosol] + phosphate [cytosol] | several | - | 760839.3.2330_27.peg | -
Folate Transport via Proton Symport | Folate [extracellular space] + H+ [extracellular space] ⇌ Folate [cytosol] + H+ [cytosol] | several | - | - | -
magnesium transport via ABC system | ATP [cytosol] + H2O [cytosol] + magnesium [extracellular space] → ADP [cytosol] + H+ [cytosol] + magnesium [cytosol] + phosphate [cytosol] | several | 3.6.3.2 | - | -
magnesium transport in/out via permease (no H+) | magnesium [cytosol] ⇌ magnesium [extracellular space] | several | - | SPAR98_RS04815 or SPAR98_RS12540 | -

Genes: SPAR98_RS09520, SPAR98_RS12200, SPAR98_RS13195, SPAR98_RS13205, SPAR98_RS13200, SPAR98_RS05565, SPAR98_RS07770, SPAR98_RS11345, SPAR98_RS15890, SPAR98_RS13215, SPAR98_RS06535, SPAR98_RS04375, SPAR98_RS12785, SPAR98_RS13240, SPAR98_RS13235, SPAR98_RS12780, SPAR98_RS12790, SPAR98_RS13245, SPAR98_RS11775, 760839.3.827_30.peg, 760839.3.793_16.peg, SPAR98_RS07195, SPAR98_RS14375, SPAR98_RS13045, SPAR98_RS06020, SPAR98_RS05115, SPAR98_RS14020, SPAR98_RS14030, SPAR98_RS05105, SPAR98_RS14025, SPAR98_RS05110, SPAR98_RS12540, SPAR98_RS04815, 760839.3.203_19.peg, 760839.3.637_19.peg, 760839.3.849_23.peg, 760839.3.851_25.peg, 760839.3.2330_27.peg, SPAR98_RS07890, SPAR98_RS07340, 760839.3.1275_24.peg, SPAR98_RS13065, SPAR98_RS13060, SPAR98_RS14850, 760839.3.731_26.peg, 760839.3.732_29.peg, 760839.3.733_28.peg, 760839.3.759_22.peg, 760839.3.761_23.peg, 760839.3.762_26.peg, 760839.3.764_25.peg, 760839.3.765_24.peg, SPAR98_RS06745, 760839.3.644_27.peg, 760839.3.201_29.peg, SPAR98_RS04315, SPAR98_RS06045, SPAR98_RS06050, SPAR98_RS04320, SPAR98_RS09555, SPAR98_RS06040, SPAR98_RS09560, SPAR98_RS06030, 760839.3.464_28.peg, SPAR98_RS14425, SPAR98_RS14430, SPAR98_RS14420, SPAR98_RS14740, SPAR98_RS05265, SPAR98_RS05275, SPAR98_RS14745, SPAR98_RS05270, SPAR98_RS04700, SPAR98_RS04715, 760839.3.1987_23.peg, 760839.3.204_25.peg, 760839.3.2054_23.peg, 760839.3.207_24.peg, 760839.3.498_26.peg, 760839.3.500_27.peg, 760839.3.501_28.peg, 760839.3.708_23.peg, SPAR98_RS12035, SPAR98_RS12025, SPAR98_RS12030, 760839.3.1267.peg, SPAR98_RS06885, 760839.3.1961_8.peg, SPAR98_RS14295, SPAR98_RS10755, SPAR98_RS14305, SPAR98_RS10745, SPAR98_RS10750, SPAR98_RS14300, SPAR98_RS10740, SPAR98_RS14310, SPAR98_RS10735, SPAR98_RS06120, SPAR98_RS10690, SPAR98_RS10700, SPAR98_RS10685, SPAR98_RS10695, 760839.3.1709_18.peg, SPAR98_RS06085, SPAR98_RS12395, 760839.3.2307_25.peg, 760839.3.2308_43.peg, 760839.3.2309_44.peg, SPAR98_RS13170, SPAR98_RS10015, 760839.3.1949.peg, SPAR98_RS14790, SPAR98_RS14785, 760839.3.2258.peg